fatty acid beta-oxidation II (peroxisome) in Clostridioides difficile
Subsystem of 1496.6008 (emmamglass/ProbioticsAndWomensHealth), a genome-scale metabolic model of Clostridioides difficile. It holds 3 reactions and 6 genes.
The model file names no subsystems; reactions are grouped by the subsystem or pathway that their identifiers have in BiGG, VMH, KEGG or MetaCyc, so a group may be only a fragment of its pathway.
Identifiers like ctc:CTC_01387 are KEGG genes, often of other species, which seem to stand in for this genome's matching genes.

1. Acyl-Coa Oxidase, EC 1.3.3.6
   Hexanoyl-CoA + O2 => (2E)-Hexenoyl-CoA + H2O2  (cytosol)
   Genes: ctc:CTC_01387 or acac:EYQ97_00785 or fnu:FN1424 or nth:Nther_1881 or cdf:CD630_10540 or psyt:DSAG12_01122

2. Acyl-Coa Oxidase, EC 1.3.3.6
   Myristoyl-CoA + O2 => (2E)-Tetradecenoyl-CoA + H2O2  (cytosol)
   Genes: psyt:DSAG12_01122

3. Acyl-Coa Oxidase, EC 1.3.3.6
   O2 + Palmitoyl-CoA => (2E)-Hexadecenoyl-CoA + H2O2  (cytosol)
   Genes: psyt:DSAG12_01122